Gut microbiome atlas model msp_0136: Alanine, aspartate and glutamate metabolism
Organism: Prevotella sp. P4-51 & PA-67 & P5-64 & P5-108 & CAG:474 (metagenomic species pangenome msp_0136)
19 reactions.
The model file names no subsystems; reactions are grouped by the subsystem or pathway that their identifiers have in BiGG, VMH, KEGG or MetaCyc, so a group may be only a fragment of its pathway.

reaction | equation | compartment | EC | gene rule | PMID
rxn00200: 2-Oxoglutaramate amidohydrolase | H2O + 2-Oxoglutaramate → NH3 + 2-Oxoglutarate | cytosol | 3.5.1.3 | - | -
rxn00085: L-Glutamate:NADP+ oxidoreductase (transaminating) | NADPH + 2-Oxoglutarate + L-Glutamine + H+ → NADP + 2 L-Glutamate | cytosol | 1.4.1.13 | - | -
rxn00187: L-Glutamate:ammonia ligase (ADP-forming) | ATP + NH3 + L-Glutamate → ADP + Phosphate + L-Glutamine + H+ | cytosol | 6.3.1.2 | - | -
rxn00189: L-Glutamine amidohydrolase | H2O + L-Glutamine → NH3 + L-Glutamate | cytosol | 3.5.1.2, 3.5.1.38, 6.3.5.5 | - | -
rxn00191: L-Alanine:2-oxoglutarate aminotransferase | 2-Oxoglutarate + L-Alanine ⇌ Pyruvate + L-Glutamate | cytosol | 2.6.1.2 | - | -
rxn00278: L-Alanine:NAD+ oxidoreductase (deaminating) | NADH + NH3 + Pyruvate + H+ → H2O + NAD + L-Alanine | cytosol | 1.4.1.1 | - | -
rxn00194: L-Glutamate 1-carboxy-lyase | L-Glutamate + H+ → CO2 + GABA | cytosol | 4.1.1.15, 4.1.1.19 | - | -
rxn01204: 4-Aminobutanoate:2-oxoglutarate aminotransferase | 2-Oxoglutarate + GABA ⇌ L-Glutamate + 4-Oxobutanoate | cytosol | 2.6.1.19 | - | -
rxn00260: L-Aspartate:2-oxoglutarate aminotransferase | 2-Oxoglutarate + L-Aspartate ⇌ L-Glutamate + Oxaloacetate | cytosol | 2.6.1.1 | - | -
rxn00416: L-aspartate:L-glutamine amido-ligase (AMP-forming) | H2O + ATP + L-Aspartate + L-Glutamine → PPi + AMP + L-Glutamate + L-Asparagine | cytosol | 6.3.5.4 | - | -
rxn00342: L-Asparagine amidohydrolase | H2O + L-Asparagine → NH3 + L-Aspartate | cytosol | 3.5.1.1, 3.5.1.38 | - | -
rxn00262: L-Aspartic acid:oxygen oxidoreductase (deaminating) | H2O + O2 + L-Aspartate → NH3 + H2O2 + Oxaloacetate | cytosol | 1.4.3.2, 1.4.3.16 | - | -
rxn00340: L-Aspartate:ammonia ligase (AMP-forming) | ATP + NH3 + L-Aspartate → PPi + AMP + L-Asparagine | cytosol | 6.3.1.1 | - | -
rxn00347: L-Aspartate ammonia-lyase | L-Aspartate → NH3 + Fumarate | cytosol | 3.5.1.38, 4.3.1.1 | - | -
rxn01434: L-Citrulline:L-aspartate ligase (AMP-forming) | ATP + L-Aspartate + Citrulline ⇌ PPi + AMP + L-Argininosuccinate | cytosol | 6.3.4.5 | - | -
rxn00802: N-(L-Argininosuccinate) arginie-lyase | L-Argininosuccinate → L-Arginine + Fumarate | cytosol | 4.3.2.1 | - | -
rxn00555: L-Glutamine:D-fructose-6-phosphate aminotransferase (hexose | L-Glutamine + D-fructose-6-phosphate → L-Glutamate + D-Glucosamine phosphate | cytosol | 2.6.1.16 | - | -
rxn00184: L-Glutamate:NADP+ oxidoreductase (deaminating) | NADPH + NH3 + 2-Oxoglutarate + H+ → H2O + NADP + L-Glutamate | cytosol | 1.4.1.3, 1.4.1.4 | - | -
rxn00254: 2-Oxosuccinamate amidohydrolase | H2O + 2-Oxosuccinamate → NH3 + Oxaloacetate | cytosol | 3.5.1.3 | - | -